Other Amino Acid Metabolism in Saccharomyces cerevisiae S288C
Subsystem of iAZ900 (updated from PMID: 21190580 with breaking some cycles) (auz107/DS_Lab), a genome-scale metabolic model of Saccharomyces cerevisiae S288C. It holds 13 reactions and 19 genes.

1. Aminobutyraldehyde dehydrogenase mitochondrial, EC 1.2.1.19
   4 Aminobutanal + H2O + Nicotinamide adenine dinucleotide -> 4 Aminobutanoate + 2 H + Nicotinamide adenine dinucleotide reduced  (mitochondria)
   Genes: ALD4 [YOR374W] or ALD5 [YER073W]

2. N acetylputrescine oxygen oxireductase deaminating, EC 1.4.3.4
   N Acetylputrescine + H2O + O2 -> Hydrogen peroxide + N4 Acetylaminobutanal + Ammonium  (cytosol)

3. N4 AcetylaminobutanalNAD oxidoreductase, EC 1.2.1.3
   H2O + N4 Acetylaminobutanal + Nicotinamide adenine dinucleotide -> 4 Acetamidobutanoate + 2 H + Nicotinamide adenine dinucleotide reduced  (cytosol)

4. 4 acetamidobutyrate deacetylase, EC 3.5.1.63
   4 Acetamidobutanoate + H2O -> 4 Aminobutanoate + Acetate  (cytosol)

5. glycylpeptide N tetradecanoyltransferase, EC 2.3.1.97
   Glycylpeptide + Tetradecanoyl CoA n C140CoA -> Coenzyme A + N Tetradecanoylglycylpeptide  (cytosol)
   Genes: NMT1 [YLR195C]

6. nitrilase, EC 3.5.5.1
   alpha Aminopropiononitrile + 2 H2O -> L Alanine + Ammonium  (cytosol)
   Genes: NIT1 [YIL164C] or NIT2 [YJL126W] or NIT3 [YLR351C]

7. g glutamyltransferase, EC 2.3.2.2
   L Alanine + Reduced glutathione -> Cys Gly + 5 L Glutamyl L alanine  (cytosol)
   Genes: ECM38 [YLR299W]

8. nitrilase, EC 3.5.5.1
   gamma Amino gamma cyanobutanoate + 2 H2O -> L Glutamate + Ammonium  (cytosol)
   Genes: NIT1 [YIL164C] or NIT3 [YLR351C] or NIT2 [YJL126W]

9. gamma glutamylcysteine synthetase, EC 6.3.2.2
   ATP + L Cysteine + L Glutamate -> ADP + gamma L Glutamyl L cysteine + H + Phosphate  (cytosol)
   Genes: GSH1 [YJL101C]

10. glutathione synthetase, EC 6.3.2.3
   ATP + gamma L Glutamyl L cysteine + Glycine -> ADP + Reduced glutathione + H + Phosphate  (cytosol)
   Genes: GSH2 [YOL049W]

11. glutathione peridoxase, EC 1.11.1.9
   2 Reduced glutathione + Hydrogen peroxide <-> Oxidized glutathione + 2 H2O  (cytosol)
   Genes: GRX2 [YDR513W] or GRX1 [YCL035C] or GPX2 [YBR244W] or HYR1 [YIR037W] or GPX1 [YKL026C]

12. glutathione oxidoreductase, EC 1.8.1.7
   Oxidized glutathione + H + Nicotinamide adenine dinucleotide phosphate reduced -> 2 Reduced glutathione + Nicotinamide adenine dinucleotide phosphate  (cytosol)
   Genes: (GLR1 [YPL091W] and GRX2 [YDR513W]) or (GLR1 [YPL091W] and GRX1 [YCL035C]) or (GLR1 [YPL091W] and GRX3 [YDR098C]) or (GLR1 [YPL091W] and GRX4 [YER174C])

13. Peptide alpha N acetyltransferase, EC 2.3.1.88
   Acetyl CoA + peptide -> Nalpha Acetylpeptide + Coenzyme A + H  (cytosol)
   Genes: NAT1 [YDL040C] or ARD1 [YHR013C]

Genes: ALD4, ALD5, NMT1, GSH1, GLR1, GRX2, GRX1, GRX3, GRX4, GPX2, HYR1, GPX1, GSH2, ECM38, NIT1, NIT2, NIT3, NAT1, ARD1